One subsystem of CG (cumbof/muODE), a genome-scale metabolic model of an organism or community that the file does not name: 4 reactions and 4 genes.

- ATP + L-Aspartate <=> ADP + 4-Phospho-L-aspartate in the cytosol. ATP:L-aspartate 4-phosphotransferase (EC 2.7.2.4), encoded by CP102272_1_2725 or CP102272_1_924.
- Phosphate + NADP + L-Aspartate4-semialdehyde <=> H+ + NADPH + 4-Phospho-L-aspartate in the cytosol. L-Aspartate-4-semialdehyde:NADP+ oxidoreductase (phosphorylating) (EC 1.2.1.11), encoded by CP102272_1_3004.
- H+ + NADH + L-Aspartate4-semialdehyde => NAD + L-Homoserine in the cytosol. L-Homoserine:NAD+ oxidoreductase (EC 1.1.1.3), encoded by CP102272_1_4718.
- H+ + NADPH + L-Aspartate4-semialdehyde => NADP + L-Homoserine in the cytosol. L-Homoserine:NADP+ oxidoreductase (EC 1.1.1.3), encoded by CP102272_1_4718.

Subsystem: L-homoserine biosynthesis